Cysteine and methionine metabolism in Homo sapiens
Subsystem of blankName (saracardoso/Metabolic_Models), a genome-scale metabolic model of Homo sapiens. It holds 40 reactions and 39 genes.

- H2O + SAH -> adenosine + homocysteine in the cytosol. MAR03877 (EC 3.3.1.1), encoded by AHCY or AHCYL2 or AHCYL1. PMID 8093102. Closed in the default model.
- homocysteine + serine -> H2O + L-cystathionine in the cytosol. MAR03879 (EC 4.2.1.22), encoded by CBS. PMID 681363. Closed in the default model.
- H2O + L-cystathionine -> 2-oxobutyrate + cysteine + H+ + NH3 in the cytosol. MAR03881 (EC 4.4.1.1), encoded by CTH. PMID 10212249, 629532.
- AKG + cysteine <-> glutamate + mercaptopyruvate in the cytosol. MAR03912 (EC 2.6.1.1, 2.6.1.3), encoded by GOT1 or GOT2. PMID 7426616, 7719646.
- 4-methylthio-2-oxobutanoic acid + glutamate -> AKG + methionine in the cytosol. MAR05391 (EC 2.6.1.5), encoded by TAT. Closed in the default model.
- ATP + H2O + methionine -> Pi + PPi + SAM in the cytosol. MAR03875 (EC 2.5.1.6), encoded by MAT2B or MAT1A or MAT2A. PMID 7213623. Closed in the default model.
- H2O + methionine + O2 -> 4-methylthio-2-oxobutanoic acid + H+ + H2O2 + NH3 in the cytosol. MAR05390 (EC 1.4.3.2), encoded by IL4I1.
- methionine + pyruvate -> alanine + 4-Methyl-Thio-Oxo-Butyrate in the cytosol. Methionine Transaminase (EC 3.1.1.3), no gene assigned. PMID 1770796, 3689352, 7848263, 619045. Closed in the default model.
- H+ + 4-Methyl-Thio-Oxo-Butyrate -> CO2 + 3-Methyl-Thio-Propionate in the cytosol. Methionine Decarboxylase (EC 3.1.1.3), no gene assigned. PMID 100496, 619045. Closed in the default model.
- 3-sulfopyruvate + glutamate -> AKG + L-cysteate in the cytosol. MAR08066 (EC 2.6.1.1, 2.6.1.3), encoded by GOT1 or GOT2. Closed in the default model.
- H+ + mercaptopyruvate + sulfite -> H2S2O3 + pyruvate in the cytosol. MAR03928 (EC 2.8.1.2), encoded by MPST or TST. PMID 1953758, 851908. Closed in the default model.
- cysteine + H2O <-> H+ + H2S + NH4+ + pyruvate in the cytosol. L-Cysteine L-Homocysteine-Lyase (Deaminating) (EC 4.4.1.1), encoded by CTH. PMID 10212249, 629532.
- H+ + H2S + serine -> cysteine + H2O in the cytosol. MAR04323 (EC 4.2.1.22), encoded by CBS. PMID 681363. Closed in the default model.
- cystine + H+ + NADH <-> 2 cysteine + NAD+ in the cytosol. MAR03996 (EC 1.8.1.6), no gene assigned.
- cysteine + H2O -> 2 H+ + H2S + NH3 + pyruvate in the cytosol. MAR04302 (EC 4.4.1.1, 4.4.1.8), encoded by CTH. PMID 10212249, 629532.
- 3-mercaptolactate + cysteine + NAD+ -> 3-mercaptolactate-cysteine-disulfide + H+ + NADH in the cytosol. MAR08685, no gene assigned. Closed in the default model.
- cysteine + H+ + sulfite -> S-Sulfo-L-Cysteine in the cytosol. Formation of Sulfocysteine, no gene assigned. PMID 2621485. Closed in the default model.
- mercaptopyruvate + sulfite -> pyruvate + thiosulfate in the cytosol. MAR06515 (EC 2.8.1.2), encoded by MPST or TST.
- hydrogen-cyanide + mercaptopyruvate -> H+ + pyruvate + thiocyanate in the cytosol. MAR06518 (EC 2.8.1.2), encoded by MPST or TST.
- 5-methyl-THF + homocysteine -> H+ + methionine + THF in the cytosol. MAR03917 (EC 2.1.1.13), encoded by MTR. PMID 7961628, 9013615. Closed in the default model.
- H2O + homocysteine-thiolactone <-> H+ + homocysteine in the cytosol. MAR03920 (EC 3.1.1.2), encoded by PON1 or PON3 or PON2. PMID 12234471, 11226414.
- 2 GSH + L-Homocystine <-> GSSG + 2 homocysteine in the cytosol. Formation of Homocystine, no gene assigned. PMID 6808450, 24302617.
- H2O + N-acetylmethionine -> acetate + methionine in the cytosol. MAR03919 (EC 3.5.1.14), encoded by ABHD14A-ACY1 or ACY1. PMID 9518469. Closed in the default model.
- cystine + H+ + NADPH -> 2 cysteine + NADP+ in the cytosol. MAR03995 (EC 1.8.1.9), encoded by ATG9B or TXNRD2 or TXNRD3 or TXNRD1. PMID 18042542. Closed in the default model.
- PAPS + thioredoxin -> 2 H+ + oxidized thioredoxin + PAP + sulfite in the cytosol. MAR05381, encoded by SULT1A3. Closed in the default model.
- methylthioribose-1p -> S-methyl-5-thio-D-ribulose-1-phosphate in the cytosol. MAR05385 (EC 5.3.1.23), encoded by MRI1.
- S-methyl-5-thio-D-ribulose-1-phosphate -> 2,3-diketo-5-methylthiopentyl-1-phosphate + H2O in the cytosol. MAR05386 (EC 4.2.1.109), encoded by APIP.
- 2,3-diketo-5-methylthiopentyl-1-phosphate + H2O -> 1,2-dihydroxy-5-(methylthio)pent-1-en-3-one + Pi in the cytosol. Acireductone Synthase (EC 3.1.3.77), encoded by ENOPH1. PMID 21749716.
- 1,2-dihydroxy-5-(methylthio)pent-1-en-3-one + O2 -> 4-methylthio-2-oxobutanoic acid + formate + 2 H+ in the cytosol. Acireductone Dixoygenase 1 (EC 1.13.11.54), encoded by ADI1. PMID 21749716.
- CoA + H+ + N-acetylmethionine -> acetyl-CoA + methionine in the mitochondria. MAR05418 (EC 2.3.1.1), encoded by NAGS. PMID 12594532, 12459178. Closed in the default model.
- CoA + H+ + N-acetyl-L-cysteine <-> acetyl-CoA + cysteine in the mitochondria. MAR05419 (EC 2.3.1.1), encoded by NAGS. PMID 8898873, 7126172.
- 3-mercaptolactate + NAD+ -> H+ + mercaptopyruvate + NADH in the cytosol. MAR06519 (EC 1.1.1.27), encoded by LDHB or UEVLD or LDHC or LDHAL6A or LDHAL6B. Closed in the default model.
- hydrogen-cyanide + thiosulfate -> H+ + sulfite + thiocyanate in the mitochondria. MAR06520 (EC 2.8.1.1), encoded by MPST or TST. PMID 1953758, 9070219. Closed in the default model.
- H2O + O2 + sulfite -> H2O2 + sulfate in the mitochondria. MAR04189 (EC 1.8.3.1), encoded by SUOX. PMID 12763039, 16475804, 17459792. Closed in the default model.
- dehydroalanine + NADPH + PAPS -> L-cysteate + NADP+ + PAP in the cytosol. MAR08062, encoded by SULT1A3. Closed in the default model.
- (S)-3-sulfolactate + NAD+ -> 3-sulfopyruvate + H+ + NADH in the cytosol. MAR08068 (EC 1.1.1.37), encoded by MDH1 or MDH1B. Closed in the default model.
- (S)-3-sulfolactate + NAD+ <-> 3-sulfopyruvate + H+ + NADH in the mitochondria. MAR08069 (EC 1.1.1.37), encoded by MDH2.
- 3-sulfopyruvate + glutamate <-> AKG + L-cysteate in the mitochondria. MAR08067 (EC 2.6.1.1, 2.6.1.3), encoded by GOT2.
- cystine + 2 GSH -> 2 cysteine + GSSG in the cytosol. MAR08682, no gene assigned. Closed in the default model.
- O2 + 2 hypotaurine -> 2 taurine in the extracellular. Hypotaurine Oxidase, Extracellular, no gene assigned. Closed in the default model.

Genes: MAT2B, MAT1A, MAT2A, AHCY, AHCYL2, AHCYL1, CBS, CTH, GOT1, GOT2, MTR, ABHD14A-ACY1, ACY1, PON1, PON3, PON2, MPST, TST, ATG9B, TXNRD2, TXNRD3, TXNRD1, SUOX, SULT1A3, MRI1, APIP, ENOPH1, ADI1, IL4I1, TAT, NAGS, LDHB, UEVLD, LDHC, LDHAL6A, LDHAL6B, MDH1, MDH1B, MDH2